One subsystem of CS_bin_14_pep (JianfengLiu1/Biohydrogen_GEMs_iMeta), a genome-scale metabolic model of an organism or community that the file does not name: 6 reactions.
The model file names no subsystems; reactions are grouped by the subsystem or pathway that their identifiers have in BiGG, VMH, KEGG or MetaCyc, so a group may be only a fragment of its pathway.

- (R)-3-hydroxytetradecanoyl-coa <=> H2O + Trans-Tetradec-2-enoyl-CoA in the cytosol. 3 hydroxyacyl Coa dehydratase   3R  3 hydroxytetradecanoyl CoA, no gene assigned.
- 3 Hydroxyhexadecanoyl CoA <=> H2O + Trans-Hexadec-2-enoyl-CoA in the cytosol. 3 hydroxyacyl Coa dehydratase   3R  3 hydroxyhexadecanoyl CoA, no gene assigned.
- (R)-3-hydroxytetradecanoyl-coa + H2O => 3 Hydroxytetradecanoic acid + Coenzyme A + H+ in the cytosol. R hydroxy acyl CoA thioesterase  C140, no gene assigned.
- 3 Hydroxyhexadecanoyl CoA + H2O => 3 Hydroxyhexadecanoic acid + Coenzyme A + H+ in the cytosol. R hydroxy acyl CoA thioesterase  C160, no gene assigned.
- 3-Oxooctanoyl-CoA + H+ + Nicotinamide adenine dinucleotide phosphate - reduced <=> (R)-Hydroxyoctanoyl-CoA + Nicotinamide adenine dinucleotide phosphate in the cytosol. 3R  3 Hydroxyacyl CoANADP oxidoreductase (EC 1.1.1.36), no gene assigned.
- (R)-Hydroxyoctanoyl-CoA + H2O => 3 hydroxyoctanoic acid + Coenzyme A + H+ in the cytosol. R hydroxy acyl CoA thioesterase  C80, no gene assigned.

Subsystem: PHAs Metabolism